46503.2312 (emmamglass/PATHGENN): Purine metabolism
Organism: Parabacteroides merdae
69 reactions and 95 genes.
The model file names no subsystems; reactions are grouped by the subsystem or pathway that their identifiers have in BiGG, VMH, KEGG or MetaCyc, so a group may be only a fragment of its pathway.
The model names genes by KEGG entries, such as cil:EG358_12285. These are probably homologs, not this organism's own genes.

- H2O + ATP → ADP + Phosphate + H+ in the cytosol. 3.6.4.9-RXN (EC 3.6.1.15, 3.6.1.3, 3.6.1.5), encoded by cil:EG358_12285 or anx:ACH33_10165 or cia:BEN51_12455 or parc:CI960_08260 or pfre:RM25_2285.
- ATP → cAMP + PPi + H+ in the cytosol. Adenylate Cyclase, Nucleus (EC 4.6.1.1), encoded by oxy:HCG48_15465 or rga:RGR602_CH00817 or aqd:D1816_19155 or oxy:HCG48_24790 or len:LEP3755_10520 or ter:Tery_3412 or lfs:HFV01_24045 or lep:Lepto7376_4199 or aba:Acid345_2395 or oac:Oscil6304_3947 or rhl:LPU83_pLPU83d0820 or same:SAMCFNEI73_pA0217 or pdi:BDI_3761 or bof:FQV39_14950 or camu:CA2015_3809 or sulr:B649_05835 or fse:DI487_15820 or add:HUW48_09885 or oac:Oscil6304_5106.
- H2O + cAMP → AMP + H+ in the cytosol. Adenosine 3',5'-Phosphate 5'-Nucleotidohydrolase, Nucleus (EC 3.1.4.17, 3.1.4.53), encoded by azz:DEW08_23490 or ttk:TST_0459 or nga:Ngar_c25140 or ccoh:SAMEA4530647_0482 or hsw:Hsw_4160 or fsy:FsymDg_3445 or hap:HAPS_2116 or nib:GU926_14025 or dor:Desor_1602 or nvn:NVIE_028520.
- GTP → cGMP + PPi + H+ in the cytosol. Guanylate Cyclase, Nucleus (EC 4.6.1.1, 4.6.1.2), encoded by oxy:HCG48_15465 or rga:RGR602_CH00817 or aqd:D1816_19155 or oxy:HCG48_24790 or len:LEP3755_10520 or ter:Tery_3412 or lfs:HFV01_24045 or lep:Lepto7376_4199 or aba:Acid345_2395 or oac:Oscil6304_3947 or rhl:LPU83_pLPU83d0820 or same:SAMCFNEI73_pA0217 or pdi:BDI_3761 or bof:FQV39_14950 or camu:CA2015_3809 or sulr:B649_05835 or fse:DI487_15820 or add:HUW48_09885 or oac:Oscil6304_5106.
- dAMP + ATP + H+ ⇌ dADP + ADP in the cytosol. Atp:Damp Phosphotransferase (EC 2.7.4.11, 2.7.4.3), encoded by pdi:BDI_1898.
- ADP + trdrd ⇌ H2O + dADP + trdox in the cytosol. 2'-Deoxyadenosine 5'-diphosphate:oxidized-thioredoxin (EC 1.17.4.1), encoded by amt:Amet_4520 or pdi:BDI_0002.
- Phosphoenolpyruvate + H+ + dADP ⇌ Pyruvate + dATP in the cytosol. dATP:pyruvate 2-O-phosphotransferase (EC 2.7.1.40), encoded by pdi:BDI_3302.
- GDP + Phosphoenolpyruvate + H+ ⇌ Pyruvate + GTP in the cytosol. GTP:pyruvate 2-O-phosphotransferase (EC 2.7.1.40), encoded by pdi:BDI_3302.
- Phosphoenolpyruvate + H+ + dGDP ⇌ Pyruvate + dGTP in the cytosol. dATP:pyruvate O2-phosphotransferase (EC 2.7.1.40), encoded by pdi:BDI_3302.
- dGTP + H2O ⇌ Deoxyguanosine + H+ + Triphosphate in the cytosol. dGTP triphosphohydrolase (EC 3.1.5.1), encoded by parc:CI960_22985.
- H2O + dGTP → PPi + 2 H+ + dGMP in the cytosol. 2'-Deoxyguanosine 5'-triphosphate diphosphohydrolase (EC 3.6.1.-, 3.6.1.19), encoded by pdi:BDI_3792 or parc:CI960_21225.
- dGMP + H2O → Deoxyguanosine + Phosphate in the cytosol. 2'-Deoxyguanosine 5'-monophosphate phosphohydrolase (EC 3.1.3.5), encoded by gpa:GPA_27650 or pdi:BDI_2635.
- ATP + H+ + dGMP ⇌ ADP + dGDP in the cytosol. Dgmp Phosphotransferase (EC 2.7.4.12, 2.7.4.8), encoded by rbc:BN938_1741 or pdi:BDI_0156.
- GDP + trdrd ⇌ dGDP + H2O + trdox in the cytosol. 2'-Deoxyguanosine 5'-diphosphate:oxidized-thioredoxin (EC 1.17.4.1), encoded by amt:Amet_4520 or pdi:BDI_0002.
- ATP + AMP + H+ ⇌ 2 ADP in the cytosol. Adenylokinase (EC 2.7.4.3), encoded by pdi:BDI_1898.
- H2O + AMP → Adenosine + Phosphate in the cytosol. 5'-Nucleotidase (EC 3.1.3.5), encoded by gpa:GPA_27650 or pdi:BDI_2635.
- Phosphate + Adenosine ⇌ Adenine + Ribose 1-phosphate in the cytosol. Purine Nucleoside Phosphorylase (EC 2.4.2.1), encoded by parc:CI960_09140.
- H2O + AMP ⇌ Adenine + alpha-D-Ribose 5-phosphate in the cytosol. Amp Phosphoribohydrolase (EC 3.2.2.4), encoded by pdi:BDI_1116 or gag:Glaag_1138.
- Adenine + deoxyribose-1-phosphate → Phosphate + Deoxyadenosine in the cytosol. Deoxyadenosine:orthophosphate ribosyltransferase (EC 2.4.2.1), encoded by parc:CI960_09140.
- PRPP + Adenine → PPi + AMP + H+ in the cytosol. ADENPRIBOSYLTRAN-RXN (EC 2.4.2.7, 2.4.2.8), encoded by parc:CI960_14595 or paeu:BN889_05176.
- H2O + Adenosine ⇌ Adenine + beta-D-Ribofuranose in the cytosol. N-Ribosyladenine Ribohydrolase (EC 3.2.2.1, 3.2.2.7), encoded by pdi:BDI_1655.
- H2O + Inosine ⇌ HYXN + beta-D-Ribofuranose in the cytosol. Inosinase (EC 3.2.2.1, 3.2.2.2), encoded by pdi:BDI_1655.
- HYXN + Ribose 1-phosphate → Phosphate + Inosine in the cytosol. Inosine:Phosphate Alpha-D-Ribosyltransferase (EC 2.4.2.1, 2.4.2.15), encoded by parc:CI960_09140.
- IMP + H2O ⇌ Inosine + Phosphate in the cytosol. 5'-AMP nucleotidase (EC 3.1.3.5, 3.1.3.99), encoded by gpa:GPA_27650 or pdi:BDI_2635.
- ATP + Inosine ⇌ ADP + H+ + IMP in the cytosol. Inosine Kinase (EC 2.7.1.73), encoded by mfc:BRM9_1693.
- GTP + L-Aspartate + IMP → Adenylosuccinate + Phosphate + GDP + 2 H+ in the cytosol. ADENYLOSUCCINATE-SYNTHASE-RXN (EC 6.3.4.4), encoded by parc:CI960_02370.
- Adenylosuccinate ⇌ AMP + Fumarate in the cytosol. 6-N-(1,2-dicarboxyethyl)AMP AMP-lyase (EC 4.3.2.2), encoded by parc:CI960_01765.
- SAICAR ⇌ AICAR + Fumarate in the cytosol. 6-N-(1,2-Dicarboxyethyl)Amp Amp-Lyase (EC 4.3.2.2), encoded by parc:CI960_01765.
- 10-Formyltetrahydrofolate + AICAR ⇌ FAICAR + Tetrahydrofolate in the cytosol. 10-Formyltetrahydrofolate:5'-phosphoribosyl-5-amino-4- (EC 2.1.2.3), encoded by bvu:BVU_1693 or pdi:BDI_1885.
- 10-Formyltetrahydrofolate + GAR ⇌ H+ + Tetrahydrofolate + N-Formyl-GAR in the cytosol. Phosphoribosylglycinamide Formyltransferase (EC 2.1.2.2), encoded by pdi:BDI_2826 or pdi:BDI_3578.
- N-Formyl-GAR + H2O + ATP + L-Glutamine → 5'-Phosphoribosylformylglycinamidine + ADP + Phosphate + L-Glutamate + H+ in the cytosol. Phosphoribosylformylglycinamidine Synthase (EC 6.3.5.3), encoded by pdi:BDI_2525.
- ATP + 5'-Phosphoribosylformylglycinamidine ⇌ AIR + ADP + Phosphate + H+ in the cytosol. Phosphoribosylformylglycinamidine Cyclo-Ligase (EC 6.3.3.1), encoded by bdh:GV66_00520.
- FAICAR → H2O + IMP in the cytosol. IMP 1,2-hydrolase (decyclizing) (EC 2.1.2.3, 3.5.4.10), encoded by bvu:BVU_1693 or pdi:BDI_1885.
- H2O + NAD + IMP ⇌ NADH + H+ + XMP in the cytosol. IMP dehydrogenase (EC 1.1.1.205), encoded by tha:TAM4_493 or mka:MK1600 or pdi:BDI_2393 or ncl:C5F47_08225 or pdi:BDI_0090.
- XMP + ATP + NH3 → GMP + PPi + AMP + 3 H+ in the cytosol. Gmp Synthetase (EC 6.3.4.1, 6.3.5.2), encoded by chv:CHELV3228_0390 or pdi:BDI_1829 or pdi:BDI_1828.
- H2O + GMP ⇌ Guanosine + Phosphate in the cytosol. 5'-AMP nucleotidase (EC 3.1.3.5), encoded by gpa:GPA_27650 or pdi:BDI_2635.
- ATP + Guanosine ⇌ ADP + H+ + GMP in the cytosol. ATP:guanosine 5'-phosphotransferase (EC 2.7.1.73), encoded by mfc:BRM9_1693.
- ATP + H+ + GMP ⇌ ADP + GDP in the cytosol. Guanylate Kinase (EC 2.7.4.8), encoded by rbc:BN938_1741 or pdi:BDI_0156.
- H2O + Guanosine ⇌ Guanine + beta-D-Ribofuranose in the cytosol. Guanosine ribohydrolase (EC 3.2.2.1), encoded by pdi:BDI_1655.
- Guanine + deoxyribose-1-phosphate → Phosphate + Deoxyguanosine in the cytosol. Deoxyguanosine:orthophosphate ribosyltransferase (EC 2.4.2.1, 2.4.2.4), encoded by parc:CI960_09140.
- Guanine + Ribose 1-phosphate → Phosphate + Guanosine in the cytosol. Purine Nucleoside Phosphorylase (EC 2.4.2.1, 2.4.2.15), encoded by parc:CI960_09140.
- PRPP + Guanine → PPi + H+ + GMP in the cytosol. Diphosphate 5-Phospho-Alpha-D-Ribosyltransferase (EC 2.4.2.22, 2.4.2.7, 2.4.2.8), encoded by pdi:BDI_1502 or parc:CI960_14595 or paeu:BN889_05176.
- H2O + H+ + Guanine → NH3 + XAN in the cytosol. Guanine Deaminase (EC 3.5.4.3), encoded by pdi:BDI_1128.
- XAN + Ribose 1-phosphate → Phosphate + Xanthosine in the cytosol. Xanthosine:Orthophosphate Ribosyltransferase (EC 2.4.2.-, 2.4.2.1), encoded by parc:CI960_09140.
- H2O + Xanthosine ⇌ D-Ribose + XAN in the cytosol. RXN0-363 (EC 3.2.2.1, 3.2.2.8), encoded by pdi:BDI_1655.
- PRPP + XAN → PPi + H+ + XMP in the cytosol. Xmp:Pyrophosphate Phosphoribosyltransferase (EC 2.4.2.22, 2.4.2.8), encoded by pdi:BDI_1502 or parc:CI960_14595 or paeu:BN889_05176.
- H2O + ATP + L-Glutamine + XMP → PPi + AMP + L-Glutamate + 3 H+ + GMP in the cytosol. GMP synthase (EC 6.3.5.2), encoded by chv:CHELV3228_0390 or pdi:BDI_1829 or pdi:BDI_1828.
- H2O + XMP → Xanthosine + Phosphate in the cytosol. Xanthosine 5'-Phosphate Phosphohydrolase (EC 3.1.3.5), encoded by gpa:GPA_27650 or pdi:BDI_2635.
- HYXN + deoxyribose-1-phosphate → Deoxyinosine + Phosphate in the cytosol. Deoxyinosine:orthophosphate ribosyltransferase (EC 2.4.2.1, 2.4.2.4), encoded by parc:CI960_09140.
- PRPP + HYXN → PPi + H+ + IMP in the cytosol. Hypoxanthine Phosphoribosyltransferase (EC 2.4.2.8), encoded by parc:CI960_14595 or paeu:BN889_05176.
- H2O + dAMP → Deoxyadenosine + Phosphate in the cytosol. 2'-Deoxyadenosine 5'-monophosphate phosphohydrolase (EC 3.1.3.5), encoded by gpa:GPA_27650 or pdi:BDI_2635.
- APS + PPi → ATP + Sulfate in the cytosol. Sulfate Adenylyltransferase (EC 2.7.7.4), encoded by pmob:HG718_01310 or aol:S58_11700 or bra:BRADO1063 or rpb:RPB_1042 or cdq:BOQ54_18705 or pdi:BDI_0796 or star:G3545_22785 or pdi:BDI_0795.
- ATP + APS ⇌ 3-phosphoadenylylsulfate + ADP + H+ in the cytosol. Adenylylsulfate Kinase (EC 2.7.1.25), encoded by pmob:HG718_01310 or aol:S58_11700 or bra:BRADO1063 or rpb:RPB_1042 or bfg:BF638R_1678 or cdq:BOQ54_18705 or star:G3545_22785.
- ATP + APS → AppppA + Sulfate + H+ in the cytosol. APS:ATP adenylyltransferase (EC 2.7.7.53), encoded by nac:AQV86_01485 or paeq:R50912_01205.
- ATP + ADP → Phosphate + H+ + AppppA in the cytosol. ADP:ATP adenylyltransferase (EC 2.7.7.53), encoded by nac:AQV86_01485 or paeq:R50912_01205.
- H2O + L-Glutamine + PRPP → PPi + L-Glutamate + H+ + 5-Phosphoribosylamine in the cytosol. Glutamine Ribosylpyrophosphate 5-Phosphate Amidotransferase (EC 2.4.2.14), encoded by pdi:BDI_0310 or pdi:BDI_0578.
- 5-Phosphoribosylamine + ATP + Glycine → GAR + ADP + Phosphate + H+ in the cytosol. Phosphoribosylglycinamide Synthetase (EC 6.3.4.13), encoded by pdi:BDI_3095.
- dITP + H2O → dIMP + PPi + 2 H+ in the cytosol. 2'-Deoxyinosine-5'-triphosphate pyrophosphohydrolase (EC 3.6.1.-, 3.6.1.19), encoded by pdi:BDI_3792 or parc:CI960_21225.
- XTP + H2O → PPi + 2 H+ + XMP in the cytosol. XTP pyrophosphohydrolase (EC 3.6.1.-, 3.6.1.19, 3.6.1.66), encoded by pdi:BDI_3792 or parc:CI960_21225.
- H2O + GTP → PPi + 2 H+ + GMP in the cytosol. GTP diphosphohydrolase (diphosphate-forming) (EC 3.6.1.19, 3.6.1.8), encoded by pdi:BDI_3792 or parc:CI960_21225.
- H2O + ITP → PPi + 2 H+ + IMP in the cytosol. Inosine 5'-triphosphate pyrophosphohydrolase (EC 3.6.1.-, 3.6.1.19, 3.6.1.8), encoded by pdi:BDI_3792 or parc:CI960_21225.
- ADPribose + H2O → AMP + 2 H+ + ribose-5-phosphate in the cytosol. Adp-Ribose Pyrophosphatase (EC 3.6.1.-, 3.6.1.13, 3.6.1.21), encoded by bcac:CGC64_17095 or alus:STSP2_00146.
- ApppA + H2O → ADP + AMP + H+ in the cytosol. Bis(5'-Adenosyl)-Triphosphatase (EC 3.6.1.29), encoded by kba:A0U89_01885.
- 5'-Phosphoribosyl-4-carboxy-5-aminoimidazole → 5-phosphoribosyl-5-carboxyaminoimidazole + H+ in the cytosol. 5-carboxyamino-1-(5-phospho-D-ribosyl)imidazole carboxymutase (EC 5.4.99.18), encoded by pdi:BDI_3172.
- ATP + L-Aspartate + 5'-Phosphoribosyl-4-carboxy-5-aminoimidazole → ADP + Phosphate + 2 H+ + SAICAR in the cytosol. Phosphoribosylaminoimidazole-Succinocarboxamide Synthetase (EC 6.3.2.6), encoded by parc:CI960_15040.
- ATP + GTP ⇌ AMP + 2 H+ + Guanosine 5'-triphosphate,3'-diphosphate in the cytosol. Gtp Diphosphokinase (EC 2.7.6.5), encoded by pdi:BDI_2052 or pdi:BDI_2550.
- Guanosine 5'-triphosphate,3'-diphosphate + H2O → Guanosine 3',5'-bis(diphosphate) + Phosphate + H+ in the cytosol. Guanosine-5'-Triphosphate,3'-Diphosphate Pyrophosphatase (EC 3.6.1.11, 3.6.1.40), encoded by tid:Thein_0147 or thet:F1847_00030 or tav:G4V39_10830 or top:TOPB45_0837.
- H2O + Guanosine 3',5'-bis(diphosphate) → PPi + GDP in the cytosol. Guanosine-3',5'-bis(diphosphate) 3'-pyrophosphohydrolase (EC 3.1.7.2), encoded by pdi:BDI_2052 or pdi:BDI_2550.
- Urea + H2O + 2 H+ → CO2 + 2 NH3 in the cytosol. Urea amidohydrolase (EC 3.5.1.5), no gene assigned.

Genes: pdi:BDI_2525, chv:CHELV3228_0390, pdi:BDI_1829, pdi:BDI_1828, cil:EG358_12285, anx:ACH33_10165, cia:BEN51_12455, parc:CI960_08260, pfre:RM25_2285, oxy:HCG48_15465, rga:RGR602_CH00817, aqd:D1816_19155, oxy:HCG48_24790, len:LEP3755_10520, ter:Tery_3412, lfs:HFV01_24045, lep:Lepto7376_4199, aba:Acid345_2395, oac:Oscil6304_3947, rhl:LPU83_pLPU83d0820, same:SAMCFNEI73_pA0217, pdi:BDI_3761, bof:FQV39_14950, camu:CA2015_3809, sulr:B649_05835, fse:DI487_15820, add:HUW48_09885, oac:Oscil6304_5106, pdi:BDI_1898, gpa:GPA_27650, pdi:BDI_2635, tid:Thein_0147, thet:F1847_00030, tav:G4V39_10830, top:TOPB45_0837, pdi:BDI_3095, azz:DEW08_23490, ttk:TST_0459, nga:Ngar_c25140, ccoh:SAMEA4530647_0482, hsw:Hsw_4160, fsy:FsymDg_3445, hap:HAPS_2116, nib:GU926_14025, dor:Desor_1602, nvn:NVIE_028520, pmob:HG718_01310, aol:S58_11700, bra:BRADO1063, rpb:RPB_1042, cdq:BOQ54_18705, pdi:BDI_0796, star:G3545_22785, pdi:BDI_0795, bfg:BF638R_1678, amt:Amet_4520, pdi:BDI_0002, parc:CI960_02370, tha:TAM4_493, mka:MK1600, pdi:BDI_2393, ncl:C5F47_08225, pdi:BDI_0090, rbc:BN938_1741, pdi:BDI_0156, pdi:BDI_2826, pdi:BDI_3578, parc:CI960_01765, parc:CI960_22985, bvu:BVU_1693, pdi:BDI_1885, bdh:GV66_00520, nac:AQV86_01485, paeq:R50912_01205, pdi:BDI_0310, pdi:BDI_0578, pdi:BDI_3792, parc:CI960_21225, bcac:CGC64_17095, alus:STSP2_00146, pdi:BDI_1116, gag:Glaag_1138, parc:CI960_09140, kba:A0U89_01885, pdi:BDI_1502, parc:CI960_14595, paeu:BN889_05176, pdi:BDI_3302, pdi:BDI_1128, pdi:BDI_3172, mfc:BRM9_1693, parc:CI960_15040, pdi:BDI_2052, pdi:BDI_2550, pdi:BDI_1655